One subsystem of The Consensus Genome-Scale Metabolic Model of Kluyveromyces marxianus (LabFisUFV/KmarxianusEthanol), a genome-scale metabolic model of Kluyveromyces marxianus: 9 reactions and 12 genes.

1. L-aspartate 1-carboxy-lyase (beta-alanine-forming), EC 4.1.1.11, 4.1.1.15
   H+ + L-aspartate => beta-alanine + CO2  (cytoplasm)
   Genes: GAD1 [KLMA_30556]

2. beta-alanine:2-oxoglutarate aminotransferase, EC 2.6.1.19, 2.6.1.55
   2-oxoglutarate + beta-alanine + H+ <=> 3-oxopropanoate + L-glutamate  (cytoplasm)
   Genes: UGA1 [KLMA_40198]

3. (R)-Pantoate:beta-alanine ligase (AMP-forming), EC 6.3.2.1
   (R)-pantoate + ATP + beta-alanine => (R)-pantothenate + AMP + diphosphate + H+  (cytoplasm)
   Genes: PAN6 [KLMA_70385]

4. Propanoyl-CoA:(acceptor) 2,3-oxidoreductase, EC 1.3.99.3
   FAD + H+ + propionyl-CoA <=> FADH2 + propenoyl-CoA  (cytoplasm)
   Genes: ACAD11 [KLMA_60029]

5. 3-Hydroxypropionyl-CoA hydro-lyase, EC 4.2.1.17, 4.2.1.116
   3-hydroxypropionyl-CoA <=> H2O + propenoyl-CoA  (cytoplasm)
   Genes: FOX2 [KLMA_70426]

6. 3-hydroxypropanoate[m]+coenzyme A[m]<=>3-hydroxypropionyl-CoA[m]+H2O[m], EC 3.1.2.4
   3-hydroxypropanoate + CoA <=> 3-hydroxypropionyl-CoA + H2O  (mitochondrion)
   Genes: EHD3 [KLMA_40110]

7. spermidine:oxygen oxidoreductase (spermidine-forming), EC 1.5.3.16, 1.5.3.17
   H2O + oxygen + spermine => 3-aminopropanal + H+ + hydrogen peroxide + spermidine  (cytoplasm)
   Genes: FMS1 [KLMA_40378]

8. spermidine:oxygen oxidoreductase (3-aminopropanal-forming), EC 1.5.3.17
   H2O + oxygen + spermidine => 3-aminopropanal + H+ + hydrogen peroxide + putrescine  (cytoplasm)
   Genes: FMS1 [KLMA_40378]

9. 3-aminopropanal:NAD+ oxidoreductase, EC 1.2.1.3, 1.2.1.5, 1.2.1.19
   3-aminopropanal + H2O + NAD => beta-alanine + H+ + NADH  (cytoplasm)
   Genes: ALD2 [KLMA_20673] or ALD4 [KLMA_50012] or ALD5 [KLMA_40404] or ALD6 [KLMA_10742] or aldA [KLMA_20672]

Subsystem: beta-Alanine metabolism